2676753.3 (emmamglass/Gardnerella_Pangenome): Carbon fixation in photosynthetic organisms
Organism: Bifidobacteriaceae bacterium NR043
3 reactions and 4 genes.
The model file names no subsystems; reactions are grouped by the subsystem or pathway that their identifiers have in BiGG, VMH, KEGG or MetaCyc, so a group may be only a fragment of its pathway.
Gene identifiers with a prefix, such as gva:HMPREF0424_0625, appear to be sequence matches in KEGG and can belong to other species.

- 6-O-phosphonato-beta-D-fructofuranose + Phosphate -> H2O + Acetylphosphate + D-Erythrose4-phosphate in the cytosol. D-fructose-6-phosphate D-erythrose-4-phosphate-lyase (adding phosphate, acetyl-phosphate-forming) (EC 4.1.2.22), encoded by gva:HMPREF0424_0625.
- D-fructose-6-phosphate + Glyceraldehyde3-phosphate <-> D-Xylulose5-phosphate + D-Erythrose4-phosphate in the cytosol. Transketolase, Putative (EC 2.2.1.1), encoded by gva:HMPREF0424_0902 or apv:Apar_0129.
- Glycerone-phosphate + D-Erythrose4-phosphate <-> Sedoheptulose 1,7-bisphosphate in the cytosol. Sedoheptulose 1,7-Bisphosphate D-Glyceraldehyde-3-Phosphate-Lyase (EC 4.1.2.-, 4.1.2.13), encoded by gva:HMPREF0424_0114.